Pyruvate metabolism in Salinibacter ruber DSM 13855
Subsystem of Salinibacter ruber DSM 13855 (ModelSEED/ProjectNotebooks), a genome-scale metabolic model of Salinibacter ruber DSM 13855. It holds 5 reactions and 5 genes.
The model file names no subsystems; reactions are grouped by the subsystem or pathway that their identifiers have in BiGG, VMH, KEGG or MetaCyc, so a group may be only a fragment of its pathway.

1. Oxaloacetate carboxy-lyase, EC 1.1.1.38, 1.1.1.40, 4.1.1.112
   Oxaloacetate + H+ -> CO2 + Pyruvate  (cytosol)
   Genes: peg_766

2. ATP:pyruvate,water phosphotransferase, EC 2.7.9.2
   H2O + Pyruvate + ATP -> Phosphoenolpyruvate + Phosphate + H+ + AMP  (cytosol)
   Genes: peg_1059

3. Orthophosphate:oxaloacetate carboxyl-lyase (phosphorylating), EC 4.1.1.31
   Oxaloacetate + Phosphate + 2 H+ <-> H2O + CO2 + Phosphoenolpyruvate  (cytosol)
   Genes: peg_85

4. (S)-Malate:NADP+ oxidoreductase(oxaloacetate-decarboxylating), EC 1.1.1.40
   L-Malate + NADP -> NADPH + CO2 + Pyruvate  (cytosol)
   Genes: peg_1690

5. Acetyl phosphate phosphohydrolase, EC 3.6.1.7
   H2O + Acetylphosphate -> Acetate + Phosphate + 2 H+  (cytosol)
   Genes: peg_1954

Genes: peg_1059, peg_766, peg_1690, peg_1954, peg_85